Exchange and demand reactions in Clostridium ljungdahlii DSM 13528
Subsystem of Clostridium ljungdahlii DSM 13528 (ThierryMondeel/BST_2017_Gear-shifting), a genome-scale metabolic model of Clostridium ljungdahlii DSM 13528. It holds 97 reactions.

Boundary reactions, cytosol, leaves the system: (2R,4S)-2-methyl-2,3,3,4-tetrahydroxytetrahydrofuran; Succinate.
Boundary reactions, extracellular space, leaves the system: Acetate; D-Alanine; D-Alanyl-D-alanine; Allantoin; L-Arabinose; Alpha-L-Arabinan (3 subunits); L-Arginine; L-Asparagine; L-Aspartate; R R 2 3 Butanediol; Butanol; Butyrate (n-C4:0); L-Citrulline; Carbon monoxide; Cytosine; L-Cysteine; Ethanol; Formate; D-Fructose; D-Galactose; D-Galactonate; D-Galacturonate; D-Glucose; D-Gluconate; D-Glucuronate; L-Glutamine; L-Glutamate; Glycine; Glycine betaine; Glycerol; L-Histidine; L-Isoleucine; D-Lactate; L-Lactate; L-Leucine; L-Lysine; Maltose; Maltohexaose; Maltotriose; D-Mannose; L-Methionine; Two linked disacharide tetrapeptide and tripeptide murein units (uncrosslinked, middle of chain); Two linked disacharide tetrapeptide murein units (uncrosslinked, middle of chain); Two disacharide linked murein units, tetrapeptide corsslinked tetrapeptide (A2pm->D-ala) (middle of chain); Three disacharide linked murein units (tetrapeptide crosslinked tetrapeptide (A2pm->D-ala) & tetrapeptide corsslinked tetrapeptide (A2pm->D-ala)) (middle of chain); Two linked disacharide pentapeptide and tripeptide murein units (uncrosslinked, middle of chain); Two linked disacharide pentapeptide and tetrapeptide murein units (uncrosslinked, middle of chain); Two linked disacharide pentapeptide murein units (uncrosslinked, middle of chain); Three linked disacharide pentapeptide murein units (uncrosslinked, middle of chain); Two disacharide linked murein units, pentapeptide corsslinked tripeptide (A2pm->A2pm) (middle of chain); Two disacharide linked murein units, pentapeptide crosslinked tetrapeptide (A2pm->D-ala) (middle of chain); Three disacharide linked murein units (pentapeptide crosslinked tetrapeptide (A2pm->D-ala) tetrapeptide corsslinked tetrapeptide (A2pm->D-ala)) (middle of chain); Nitrite; Nitrate; L-Proline; Putrescine; Pyridoxine; Pyruvate; D-Ribose; L-Rhamnose; D-Serine; L-Serine; Spermidine; Taurine; L-Tryptophan; Undecaprenyl-diphospho-N-acetylmuramoyl-(N-acetylglucosamine)-L-ala-D-glu-meso-2,6-diaminopimeloyl-D-ala-D-ala; Undecaprenyl diphosphate; Undecaprenyl phosphate; Uracil; L-Valine; Xanthine; D-Xylose.
Boundary reactions, extracellular space, both ways: Biotin; Calcium; Chloride; CO2; Co2+; Cu2+; Fe2+; Folate; H+; H2; H2O; Potassium; Magnesium; Mn2+; Molybdate; Sodium; Ammonium; Nickel; Phosphate; Riboflavin; Sulfate; Thiamin; Zinc.